Pathway: Porphyrin metabolism - Alteromonas mediterranea U7
KEGG pathway amae00860
Organism: Alteromonas mediterranea U7 (Prokaryotes > Bacteria > other Gammaproteobacteria > Alteromonas)
Genes are placed on KEGG's reference pathway by orthology. The organism may not use every step.
Class: Metabolism > Metabolism of cofactors and vitamins

Porphyrins are a group of chemical compounds with the backbone ring structure consisting of four linked pyrrole units. Metal complexes of porphyrins, as well as those of corrinoids with the one-carbon shorter ring structure, play important biological roles. They include iron-containing heme, magnesium-containing chlorophyll, nickel-containing coenzyme F430 and cobalt-containing cobamide (such as vitamin B12 coenzyme) as shown in this map.

Heme biosynthesis, plants and bacteria, glutamate => heme (module M00121, complete in this genome)
1. L-Glutamate => L-Glutamyl-tRNA(Glu). tRNA(Glu) + L-Glutamate + ATP <=> L-Glutamyl-tRNA(Glu) + Diphosphate + AMP (R05578, EC 6.1.1.17). Catalysed by glutamyl-tRNA synthetase: gltX (I876_06780).
2. L-Glutamyl-tRNA(Glu) => (S)-4-Amino-5-oxopentanoate. L-Glutamyl-tRNA(Glu) + NADPH + H+ <=> (S)-4-Amino-5-oxopentanoate + tRNA(Glu) + NADP+ (R04109, EC 1.2.1.70). Catalysed by glutamyl-tRNA reductase: I876_07240.
3. (S)-4-Amino-5-oxopentanoate => 5-Aminolevulinate. 5-Aminolevulinate <=> (S)-4-Amino-5-oxopentanoate (R02272, EC 5.4.3.8). Catalysed by glutamate-1-semialdehyde 2,1-aminomutase: I876_02330.
4. 5-Aminolevulinate => Porphobilinogen. 2 5-Aminolevulinate <=> Porphobilinogen + 2 H2O (R00036, EC 4.2.1.24). Catalysed by porphobilinogen synthase: I876_02725.
5. Porphobilinogen => Hydroxymethylbilane. 4 Porphobilinogen + H2O <=> Hydroxymethylbilane + 4 Ammonia (R00084, EC 2.5.1.61). Catalysed by hydroxymethylbilane synthase: hemC (I876_00655).
6. Hydroxymethylbilane => Uroporphyrinogen III. Hydroxymethylbilane <=> Uroporphyrinogen III + H2O (R03165, EC 4.2.1.75). Catalysed by uroporphyrinogen-III synthase: I876_00650.
7. Uroporphyrinogen III => Coproporphyrinogen III. Uroporphyrinogen III <=> Coproporphyrinogen III + 4 CO2 (R03197, EC 4.1.1.37). Catalysed by uroporphyrinogen decarboxylase: hemE (I876_18140).
8. Coproporphyrinogen III => Protoporphyrinogen IX. Coproporphyrinogen III + Oxygen <=> Protoporphyrinogen IX + 2 CO2 + 2 H2O (R03220, EC 1.3.3.3). Catalysed by coproporphyrinogen III oxidase: I876_00135. Alternatively: Coproporphyrinogen III + 2 S-Adenosyl-L-methionine <=> Protoporphyrinogen IX + 2 CO2 + 2 L-Methionine + 2 5'-Deoxyadenosine (R06895, EC 1.3.98.3). Catalysed by oxygen-independent coproporphyrinogen III oxidase: I876_11485.
9. Protoporphyrinogen IX => Protoporphyrin. Protoporphyrinogen IX + 3 Acceptor <=> Protoporphyrin + 3 Reduced acceptor (R12605, EC 1.3.99.-). Catalysed by protoporphyrinogen IX oxidase: I876_15455.
10. Protoporphyrin => Heme. Protoporphyrin + Fe2+ <=> Heme + 2 H+ (R00310, EC 4.98.1.1). Catalysed by protoporphyrin/coproporphyrin ferrochelatase: I876_18075.

Siroheme biosynthesis, glutamyl-tRNA => siroheme (module M00846, complete in this genome)
1. L-Glutamyl-tRNA(Glu) => (S)-4-Amino-5-oxopentanoate. Reaction R04109 (I876_07240), as in step 2 of module M00121.
2. (S)-4-Amino-5-oxopentanoate => 5-Aminolevulinate. Reaction R02272 (I876_02330), as in step 3 of module M00121.
3. 5-Aminolevulinate => Porphobilinogen. Reaction R00036 (I876_02725), as in step 4 of module M00121.
4. Porphobilinogen => Hydroxymethylbilane. Reaction R00084 (hemC), as in step 5 of module M00121.
5. Hydroxymethylbilane => Uroporphyrinogen III. Reaction R03165 (I876_00650), as in step 6 of module M00121.
6. Uroporphyrinogen III => Precorrin 2. 2 S-Adenosyl-L-methionine + Uroporphyrinogen III <=> 2 S-Adenosyl-L-homocysteine + Precorrin 2 (R03194, EC 2.1.1.107). Catalysed by uroporphyrin-III C-methyltransferase / precorrin-2 dehydrogenase / sirohydrochlorin ferrochelatase: I876_03245; uroporphyrin-III C-methyltransferase: I876_03435; uroporphyrin-III C-methyltransferase: I876_00645.
7. Precorrin 2 => Sirohydrochlorin. Precorrin 2 + NAD+ <=> Sirohydrochlorin + NADH + H+ (R03947, EC 1.3.1.76). Catalysed by uroporphyrin-III C-methyltransferase / precorrin-2 dehydrogenase / sirohydrochlorin ferrochelatase: I876_03245.
8. Sirohydrochlorin => Siroheme. Siroheme + 2 H+ <=> Fe2+ + Sirohydrochlorin (R02864, EC 4.99.1.4). Catalysed by uroporphyrin-III C-methyltransferase / precorrin-2 dehydrogenase / sirohydrochlorin ferrochelatase: I876_03245.

Further reactions
* Hydrogenobyrinate a,c diamide => Cob(II)yrinate a,c diamide. Hydrogenobyrinate a,c diamide + Cobalt ion + ATP + H2O <=> Cob(II)yrinate a,c diamide + Orthophosphate + ADP + H+ (R05227, EC 6.6.1.2). Catalysed by cobaltochelatase CobS: I876_14360.
* Cob(II)yrinate a,c diamide => Adenosyl cobyrinate a,c diamide. 2 ATP + 2 Cob(II)yrinate a,c diamide + [Reduced NADPH---hemoprotein reductase] <=> 2 Triphosphate + 2 Adenosyl cobyrinate a,c diamide + [Oxidized NADPH---hemoprotein reductase] (R12184, EC 2.5.1.17). Catalysed by cob(I)alamin adenosyltransferase: I876_07875.
* Adenosyl cobyrinate hexaamide => Adenosyl cobinamide. ATP + Adenosyl cobyrinate hexaamide + (R)-1-Aminopropan-2-ol <=> ADP + Orthophosphate + Adenosyl cobinamide (R07302, EC 6.3.1.10). Catalysed by adenosylcobinamide-phosphate synthase: I876_15320.
* Adenosyl cobyrinate hexaamide => Adenosyl cobinamide phosphate. Adenosyl cobyrinate hexaamide + D-1-Aminopropan-2-ol O-phosphate + ATP <=> Adenosyl cobinamide phosphate + ADP + Orthophosphate (R06529, EC 6.3.1.10). Catalysed by adenosylcobinamide-phosphate synthase: I876_15320.
* Coproporphyrin III => Fe-coproporphyrin III. Fe-coproporphyrin III + 2 H+ <=> Coproporphyrin III + Fe2+ (R11329, EC 4.99.1.9). Catalysed by protoporphyrin/coproporphyrin ferrochelatase: I876_18075.
* Cob(I)yrinate a,c diamide => Adenosyl cobyrinate a,c diamide. Cob(I)yrinate a,c diamide + ATP <=> Adenosyl cobyrinate a,c diamide + Triphosphate (R05220, EC 2.5.1.17). Catalysed by cob(I)alamin adenosyltransferase: I876_07875.
* Uroporphyrinogen I => Coproporphyrinogen I. Uroporphyrinogen I <=> Coproporphyrinogen I + 4 CO2 (R04972, EC 4.1.1.37). Catalysed by uroporphyrinogen decarboxylase: hemE.
* Fe2+ => Fe3+. Oxygen + 4 Fe2+ + 4 H+ <=> 4 Fe3+ + 2 H2O (R00078, EC 1.16.3.1). Catalysed by bacterioferritin: I876_10435, I876_10440.
* Heme => Heme O. Heme + H2O + trans,trans-Farnesyl diphosphate <=> Heme O + Diphosphate (R07411, EC 2.5.1.141). Catalysed by heme o synthase: I876_18620, I876_19110.
* Heme O => Heme A. Heme O + H2O + 2 Acceptor <=> Heme A + 2 Reduced acceptor (R07412, EC 1.17.99.9). Catalysed by heme a synthase: I876_19115.
* Heme => Biliverdin-IX-delta + Fe2+. Heme + 3 Reduced acceptor + 3 Oxygen <=> Biliverdin-IX-delta + CO + Fe2+ + 3 Acceptor + 3 H2O (R11816, EC 1.14.99.58). Catalysed by heme oxygenase (biliverdin-IX-beta and delta-forming): I876_15745.
* Heme => Biliverdin-IX-beta + Fe2+. Heme + 3 Reduced acceptor + 3 Oxygen <=> Biliverdin-IX-beta + CO + Fe2+ + 3 Acceptor + 3 H2O (R11817, EC 1.14.99.58). Catalysed by heme oxygenase (biliverdin-IX-beta and delta-forming): I876_15745.
* Cob(I)alamin => Cobamide coenzyme. ATP + Cob(I)alamin <=> Triphosphate + Cobamide coenzyme (R01492, EC 2.5.1.17). Catalysed by cob(I)alamin adenosyltransferase: I876_07875.
* Cobinamide => Adenosyl cobinamide. ATP + Cobinamide <=> Triphosphate + Adenosyl cobinamide (R07268, EC 2.5.1.17). Catalysed by cob(I)alamin adenosyltransferase: I876_07875.

Compounds on the reference map, across all species
L-Glutamate; Heme; Glycine; L-Threonine; Cobamide coenzyme; 5-Aminolevulinate; Bilirubin; Biliverdin; Cytochrome c; Cob(II)alamin; Siroheme; Cob(I)alamin; Porphobilinogen; Aquacob(III)alamin; Hydroxymethylbilane; Uroporphyrinogen III; Protoporphyrinogen IX; Hemoglobin; Chlorophyllide; Protoporphyrin; Precorrin 2; Uroporphyrin III; 4,5-Dioxopentanoate; Cyanocobalamin; Protochlorophyllide; L-Glutamyl-tRNA(Glu); Transferrin[Fe(II)]2; Dimethylbenzimidazole; Transferrin[Fe(III)]2; (R)-1-Aminopropan-2-ol; Coproporphyrinogen III; Aminoimidazole ribotide; Magnesium protoporphyrin; (S)-4-Amino-5-oxopentanoate; D-1-Aminopropan-2-ol O-phosphate; Magnesium protoporphyrin monomethyl ester; N1-(5-Phospho-alpha-D-ribosyl)-5,6-dimethylbenzimidazole; Chlorophyll a; Chlorophyll b; Uroporphyrinogen I; Uroporphyrin I; Coproporphyrinogen I; Coproporphyrin I; Coproporphyrin III; Precorrin 3A; Cobyrinate; Cobinamide; alpha-Ribazole; Coenzyme F430; Sirohydrochlorin; Apoferritin; Apotransferrin; Oxyhemoglobin; Myoglobin; Cytochrome a; Catalase; Peroxidase; (3Z)-Phycocyanobilin; Bilirubin beta-diglucuronide; L-Urobilinogen; I-Urobilinogen; D-Urobilinogen; L-Urobilin; Urobilin; D-Urobilin; Pheophytin a; Bacteriopheophytin; (3Z)-Phycoerythrobilin; (3Z)-Phytochromobilin; Precorrin 6Y; Precorrin 6X; Hydrogenobyrinate; Precorrin 3B; Precorrin 4; Precorrin 8X; Precorrin 5; Hydrogenobyrinate a,c diamide; Cob(II)yrinate a,c diamide; Cob(I)yrinate a,c diamide; Adenosyl cobyrinate a,c diamide; Adenosyl cobyrinate hexaamide; Adenosyl cobinamide; Adenosyl cobinamide phosphate; Adenosine-GDP-cobinamide; Bacteriochlorophyll a; Bacteriochlorophyll b; Cobalt-sirohydrochlorin; Cobalt-precorrin 4; Cobalt-precorrin 6; Cobalt-dihydro-precorrin 6; Cobalt-precorrin 8; 15,16-Dihydrobiliverdin; 13(1)-Hydroxy-magnesium-protoporphyrin IX 13-monomethyl ester; 13(1)-Oxo-magnesium-protoporphyrin IX 13-monomethyl ester; Divinylprotochlorophyllide; Divinyl chlorophyllide a; Divinylchlorophyll a; Zn-Bacteriochlorophyll a; L-Threonine O-3-phosphate; Fe2+; Fe3+; Heme A; Heme O; Cobalt-precorrin 5A; Cobalt-precorrin 5B; Cobalt-precorrin 7; 7(1)-Hydroxychlorophyllide a; Chlorophyllide b; Cobalt-factor III; Pheophorbide a; Red chlorophyll catabolite; Pyropheophorbide a; Primary fluorescent chlorophyll catabolite; 7(1)-Hydroxychlorophyll a; 3-Vinylbacteriochlorophyllide a; 3-Hydroxyethylbacteriochlorophyllide a; 3-Hydroxyethylchlorophyllide a; Bacteriochlorophyllide a; Bacteriochlorophyllide b; 8-Ethyl-12-methyl-3-vinylbacteriochlorophyllide d; Bacteriochlorophyllide d; Bacteriochlorophyllide c; Bacteriochlorophyll d; Bacteriochlorophyll c; Ferritin; 5-Oxo-delta-bilirubin; Geranylgeranyl bacteriochlorophyllide a; Fe-coproporphyrin III; 8,12-Diethyl-3-vinylbacteriochlorophyllide d; 12-Ethyl-8-propyl-3-vinylbacteriochlorophyllide d; 12-Ethyl-8-isobutyl-3-vinylbacteriochlorophyllide d; 8-Ethyl-12-methylbacteriochlorophyllide d; 8,12-Diethylbacteriochlorophyllide d; 12-Ethyl-8-propylbacteriochlorophyllide d; 12-Ethyl-8-isobutylbacteriochlorophyllide d; Geranylgeranyl bacteriochlorophyllide b; Nickel-sirohydrochlorin; Nickel-sirohydrochlorin a,c-diamide; 15,17(3)-Seco-F430-17(3)-acid; Bacteriochlorophyllide e; Biliverdin-IX-delta; Biliverdin-IX-beta; 5-Hydroxybenzimidazole; 12,18-Didecarboxysiroheme; Dihydro-heme d1; Heme d1; 5-Methoxybenzimidazole; 5-Methoxy-6-methylbenzimidazole

Modules complete in this genome
* Heme biosynthesis, plants and bacteria, glutamate => heme (M00121)
* Siroheme biosynthesis, glutamyl-tRNA => siroheme (M00846)

Related pathways
* Purine metabolism; Alanine, aspartate and glutamate metabolism; Glycine, serine and threonine metabolism; Riboflavin metabolism
